Tryptophan metabolism in Staphylococcus epidermidis M0881
Subsystem of AGORA2 Staphylococcus epidermidis M0881, a genome-scale metabolic model of Staphylococcus epidermidis M0881, version 2.01. It holds 14 reactions and 21 genes.

1. Acetyl Coenzyme A C-Acetyltransferase, EC 2.3.1.9
   2 Acetyl-CoA ⇌ Acetoacetyl-CoA + CoA  (cytosol)
   Genes: (B467_RS00940 or B467_RS11940) or (B467_RS00940 or EQW00_RS10910 [WP_001832124.1] or B467_RS11940)

2. 2-Aminomuconate Reductase, EC 1.5.1.-
   2-aminomuconate(2-) + H2O + H+ + NADPH → 2-oxoadipate(2-) + NADP+ + Ammonium  (cytosol)
   Genes: WP_002438089.1

3. anthranilate synthase, EC 4.1.3.27
   chorismate + L-glutamine → anthranilate + L-glutamate + H+ + Pyruvate  (cytosol)
   Genes: 1213731.3.842_1.peg or 1213731.3.843_2.peg

4. anthranilate phosphoribosyltransferase, EC 2.4.2.18
   anthranilate + 5-Phospho-alpha-D-ribose 1-diphosphate → Diphosphate + N-(5-Phospho-D-ribosyl)anthranilate  (cytosol)
   Genes: 1213731.3.844_5.peg

5. phosphoribosylanthranilate isomerase, EC 5.3.1.24
   N-(5-Phospho-D-ribosyl)anthranilate ⇌ 1-(2-Carboxyphenylamino)-1-deoxy-D-ribulose 5-phosphate  (cytosol)
   Genes: 1213731.3.846_6.peg

6. indole-3-glycerol-phosphate synthase, EC 4.1.1.48
   1-(2-Carboxyphenylamino)-1-deoxy-D-ribulose 5-phosphate + H+ → C-(3-Indolyl)-glycerol 3-phosphate + CO2 + H2O  (cytosol)
   Genes: 1213731.3.845_9.peg

7. tryptophan synthase (indoleglycerol phosphate), EC 4.2.1.20
   C-(3-Indolyl)-glycerol 3-phosphate + L-serine → Glyceraldehyde 3-phosphate + H2O + L-tryptophan  (cytosol)
   Genes: 1213731.3.847_11.peg or 1213731.3.848_10.peg

8. (1S,2R)-1-C-(indol-3-yl)glycerol 3-phosphate, EC 4.2.1.20
   C-(3-Indolyl)-glycerol 3-phosphate ⇌ Glyceraldehyde 3-phosphate + Indole  (cytosol)
   Genes: (B467_RS08205 and B467_RS08210) or B467_RS06865

9. tryptophan synthase (indole), EC 4.2.1.122, 4.2.1.20
   Indole + L-serine → H2O + L-tryptophan  (cytosol)
   Genes: (B467_RS08210 and B467_RS08205) or B467_RS06865

10. anthranilate synthase 2, EC 4.1.3.27
   chorismate + Ammonium → anthranilate + H2O + H+ + Pyruvate  (cytosol)
   Genes: B467_RS08230 and B467_RS08235

11. 5-(2-Formylethyl)-4,6-dihydroxypicolinate: NADP+ Oxidoreductase
   5-(beta-Formylethyl)-4,6-dihydroxypicolinate + H2O + NADP+ ⇌ 5-(beta-Carboxyethyl)-4,6-dihydroxypicolinate + 2 H+ + NADPH  (cytosol)
   Genes: EQW00_RS07295 [WP_001831123.1] or B467_RS08110

12. 5-(2-Formylethyl)-4,6-dihydroxypicolinate: NAD+ Oxidoreductase
   5-(beta-Formylethyl)-4,6-dihydroxypicolinate + H2O + NAD+ ⇌ 5-(beta-Carboxyethyl)-4,6-dihydroxypicolinate + 2 H+ + NADH  (cytosol)
   Genes: B467_RS08110 or EQW00_RS07295 [WP_001831123.1]

13. Catalase, EC 1.11.1.6
   2 3-hydroxyanthranilate + 4 O2 → Cinnavalininate + 2 Hydrogen peroxide + 4 H+ + 2 superoxide  (cytosol)
   Genes: EQW00_RS07585 [WP_001831169.1] or B467_RS08380

14. Picolinic Acid Decarboxylase, EC 4.1.1.45
   cis,cis-2-amino-3-(3-oxoprop-1-enyl)but-2-enedioate + H+ → 2-aminomuconate 6-semialdehyde(1-) + CO2  (cytosol)
   Genes: WP_002469572.1

Genes: B467_RS00940, B467_RS11940, EQW00_RS10910, WP_002438089.1, 1213731.3.844_5.peg, 1213731.3.842_1.peg, 1213731.3.843_2.peg, B467_RS08230, B467_RS08235, EQW00_RS07295, B467_RS08110, EQW00_RS07585, B467_RS08380, 1213731.3.845_9.peg, WP_002469572.1, 1213731.3.846_6.peg, 1213731.3.847_11.peg, 1213731.3.848_10.peg, B467_RS08210, B467_RS08205, B467_RS06865